One subsystem of EMBL GEMs Nesterenkonia massiliensis NP1, a genome-scale metabolic model of Nesterenkonia massiliensis NP1: 5 reactions and 9 genes.
The model file names no subsystems; reactions are grouped by the subsystem or pathway that their identifiers have in BiGG, VMH, KEGG or MetaCyc, so a group may be only a fragment of its pathway.

1. Alanine racemase, EC 5.1.1.1
   L-Alanine ⇌ D-Alanine  (cytosol)
   Genes: WP_044493952.1

2. L-alanine transaminase, EC 2.6.1.2
   2-Oxoglutarate + L-Alanine ⇌ L-Glutamate + Pyruvate  (cytosol)
   Genes: WP_044494190.1 or WP_044496234.1

3. Aspartate transaminase, EC 2.6.1.1
   2-Oxoglutarate + L-Aspartate ⇌ L-Glutamate + Oxaloacetate  (cytosol)
   Genes: WP_044493335.1 or WP_044493817.1 or WP_044494590.1 or WP_044496235.1

4. Aspartate semialdehyde dehydrogenase  irreversible, EC 1.2.1.11
   4-Phospho-L-aspartate + H+ + NADPH → L-Aspartate 4-semialdehyde + NADP+ + Phosphate  (cytosol)
   Genes: WP_081652545.1

5. L-asparaginase, EC 3.5.1.38
   L-Asparagine + H2O → L-Aspartate + Ammonium  (cytosol)
   Genes: WP_081652544.1

Genes: WP_044493952.1, WP_044494190.1, WP_044496234.1, WP_081652545.1, WP_081652544.1, WP_044493335.1, WP_044493817.1, WP_044494590.1, WP_044496235.1

Subsystem: Alanine and Aspartate Metabolism